One subsystem of Andres (Talon-Jost/SynCom), a genome-scale metabolic model of an organism or community that the file does not name: 3 reactions and 2 genes.

- 4 H+ + UroporphyrinogenIII → 4 CO2 + CoproporphyrinogenIII in the cytosol. Uroporphyrinogen-III carboxy-lyase (EC 4.1.1.37), encoded by gnl_DSMZ_unitig_0_quiver_consensus_539627_540691. KEGG R03197; MetaNetX MNXR105140.
- 2 S-Adenosyl-L-methionine + CoproporphyrinogenIII → 2 CO2 + 2 L-Methionine + ProtoporphyrinogenIX + 2 5'-Deoxyadenosine in the cytosol. coproporphyrinogen-III:S-adenosyl-L-methionine oxidoreductase(decarboxylating) (EC 1.3.98.3), encoded by gnl_DSMZ_unitig_0_quiver_consensus_2090665_2089715. KEGG R06895; MetaNetX MNXR96881.
- 4 H+ + UroporphyrinogenI → 4 CO2 + CoproporphyrinogenI in the cytosol. Uroporphyrinogen I carboxy-lyase (EC 4.1.1.37), encoded by gnl_DSMZ_unitig_0_quiver_consensus_539627_540691. KEGG R04972; MetaNetX MNXR105141.

Subsystem: heme b biosynthesis II (oxygen-independent)